Lactobacillus kefiranofaciens subsp. kefiranofaciens DSM 5016 = JCM 6985 (Tjmoutinho/Lactobacillus): Reactions with no subsystem (part 1 of 2)
Organism: Lactobacillus kefiranofaciens subsp. kefiranofaciens DSM 5016 = JCM 6985
278 reactions and 203 genes.

1. N-Acyl-L-aspartate amidohydrolase, EC 3.5.1.15
   H2O + N-Acyl-L-aspartate <-> L-Aspartate + Carboxylic acid  (cytosol)
   Genes: 1423827_._3_._peg_._1785 or 1423827_._3_._peg_._616

2. aminopeptidase, EC 3.4.13.18
   H2O + gly-asp-L <-> Glycine + L-Aspartate  (cytosol)
   Genes: 1423827_._3_._peg_._1342 or 1423827_._3_._peg_._181

3. Gly-Phe aminopeptidase, EC 3.4.11.2
   H2O + Gly-Phe <-> Glycine + L-Phenylalanine  (cytosol)
   Genes: 1423827_._3_._peg_._1342 or 1423827_._3_._peg_._181

4. aminopeptidase, EC 3.4.13.18
   H2O + L-alanylglycine <-> Glycine + L-Alanine  (cytosol)
   Genes: 1423827_._3_._peg_._1342 or 1423827_._3_._peg_._181

5. Gly-Try aminopeptidase, EC 3.4.11.2
   H2O + Gly-Tyr <-> Glycine + L-Tyrosine  (cytosol)
   Genes: 1423827_._3_._peg_._1342 or 1423827_._3_._peg_._181

6. aminopeptidase, EC 3.4.13.18
   H2O + Gly-Gln <-> Glycine + L-Glutamine  (cytosol)
   Genes: 1423827_._3_._peg_._1342 or 1423827_._3_._peg_._181

7. Gly-Cys aminopeptidase, EC 3.4.11.2
   H2O + Gly-Cys <-> Glycine + L-Cysteine  (cytosol)
   Genes: 1423827_._3_._peg_._1342 or 1423827_._3_._peg_._181

8. methionyl aminopeptidase
   H2O + gly-glu-L <-> L-Glutamate + Glycine  (cytosol)
   Genes: 1423827_._3_._peg_._1342 or 1423827_._3_._peg_._181

9. 10-Formyltetrahydrofolate:L-glutamate ligase (ADP-forming), EC 6.3.2.12, 6.3.2.17
   ATP + L-Glutamate + 10-Formyltetrahydrofolate -> ADP + Phosphate + H+ + 10-Formyl-THF-L-glutamate  (cytosol)
   Genes: 1423827_._3_._peg_._1867 and 1423827_._3_._peg_._1867

10. methionyl aminopeptidase
   H2O + ala-L-glu-L <-> L-Glutamate + L-Alanine  (cytosol)
   Genes: 1423827_._3_._peg_._1342 or 1423827_._3_._peg_._181

11. 4-Hydroxy-L-glutamate:2-oxoglutarate aminotransferase, EC 2.6.1.23
   2-Oxoglutarate + 4-Hydroxy-L-glutamate <-> L-Glutamate + 4-Hydroxy-2-oxoglutarate  (cytosol)
   Genes: 1423827_._3_._peg_._486

12. ATP:L-glutamate 1-phosphotransferase, EC 2.7.2.13
   ATP + L-Glutamate + H+ <-> ADP + L-Glutamyl 1-phosphate  (cytosol)
   Genes: 1423827_._3_._peg_._1623

13. GramPositiveBiomass auto biomass
   41.2914 ATP + 0.00793966 NAD + 0.00793966 NADP + 0.00793966 CoA + 0.00793966 FAD + 0.00793966 Pyridoxal phosphate + 0.00793966 S-Adenosyl-L-methionine + 0.261005 L-Glutamate + 0.00793966 Heme + 0.00793966 Mn2+ + 0.409331 Glycine + 0.00793966 Zn2+ + 0.267561 L-Alanine + 0.0424026 GTP + 0.323695 L-Lysine + 0.148326 L-Aspartate + 0.00793966 GSH + 0.00793966 Sulfate + 0.193398 L-Arginine + 0.0261242 CTP + 0.261005 L-Glutamine + 0.216753 L-Serine + 0.00793966 TPP + 0.00793966 Cu2+ + 0.113498 L-Methionine + 0.0282247 UTP + 0.00793966 Ca2+ + 0.0544956 L-Tryptophan + 0.176189 L-Phenylalanine + 41.257 H+ + 0.11104 L-Tyrosine + 0.056954 L-Cysteine + 0.00793966 Tetrahydrofolate + 0.00793966 Cl- + 0.34746 L-Leucine + 0.0168733 dATP + 0.00793966 Putrescine + 0.0819482 L-Histidine + 0.161028 L-Proline + 0.148326 L-Asparagine + 0.00793966 Co2+ + 0.307716 L-Valine + 0.186842 L-Threonine + 0.00793966 Calomide + 0.00793966 10-Formyltetrahydrofolate + 0.00793966 K+ + 0.00793966 Riboflavin + 0.0100036 dGTP + 0.00793966 Mg + 0.00793966 Spermidine + 0.270429 L-Isoleucine + 0.00793966 5-Methyltetrahydrofolate + 0.0100036 dCTP + 0.0168733 TTP + 0.00793966 Siroheme + 0.00180606 Bactoprenyl diphosphate + 0.00793966 Fe2+ + 0.00793966 fe3 + 0.00180606 tcam + 0.00793966 ACP + 0.00793966 2-Demethylmenaquinone 8 + 0.00793966 Menaquinone 8 + 0.00858713 phosphatidylethanolamine dioctadecanoyl + 0.00858713 Phosphatidylglycerol dioctadecanoyl + 0.00793966 Ubiquinone-8 + 0.00180606 Peptidoglycan polymer (n subunits) + 0.00180606 glycerol teichoic acid (n=45), linked, unsubstituted + 0.00180606 glycerol teichoic acid (n=45), linked, D-ala substituted + 0.00180606 glycerol teichoic acid (n=45), linked, glucose substituted + 0.00858713 Diisoheptadecanoylphosphatidylethanolamine + 0.00858713 Dianteisoheptadecanoylphosphatidylethanolamine + 0.00858713 Diisoheptadecanoylphosphatidylglycerol + 0.00858713 Dianteisoheptadecanoylphosphatidylglycerol + 0.00180606 Stearoyllipoteichoic acid (n=24), linked, unsubstituted + 0.00180606 Isoheptadecanoyllipoteichoic acid (n=24), linked, unsubstituted + 0.00180606 Anteisoheptadecanoyllipoteichoic acid (n=24), linked, unsubstituted + 0.00180606 Stearoyllipoteichoic acid (n=24), linked, glucose substituted + 0.00180606 Isoheptadecanoyllipoteichoic acid (n=24), linked, glucose substituted + 0.00180606 Anteisoheptadecanoyllipoteichoic acid (n=24), linked, glucose substituted + 0.00180606 Stearoyllipoteichoic acid (n=24), linked, N-acetyl-D-glucosamine + 0.00180606 Isoheptadecanoyllipoteichoic acid (n=24), linked, N-acetyl-D-glucosamine + 0.00180606 Anteisoheptadecanoyllipoteichoic acid (n=24), linked, N-acetyl-D-glucosamine + 0.00180606 Stearoyllipoteichoic acid (n=24), linked, D-alanine substituted + 0.00180606 Isoheptadecanoyllipoteichoic acid (n=24), linked, D-alanine substituted + 0.00180606 Anteisoheptadecanoyllipoteichoic acid (n=24), linked, D-alanine substituted + 0.00858713 Stearoylcardiolipin (B. subtilis) + 0.00858713 Isoheptadecanoylcardiolipin (B. subtilis) + 0.00858713 Anteisoheptadecanoylcardiolipin (B. subtilis) + Protein biosynthesis + DNA replication + RNA transcription -> 45.354 H2O + 41.257 ADP + 41.2491 Phosphate + 0.1849 PPi + 0.00793966 Dimethylbenzimidazole + 0.00793966 Cobinamide + Biomass + 0.00793966 apo-ACP + 0.00722423 Peptidoglycan polymer (n-1 subunits)  (cytosol)

14. Peptidoglycan subunit synthesis
   Undecaprenyl-diphospho-N-acetylmuramoyl--N-acetylglucosamine-L-ala-D-glu-meso-2-6-diaminopimeloyl-D-ala-D-ala + Peptidoglycan polymer (n-1 subunits) <-> Bactoprenyl diphosphate + Peptidoglycan polymer (n subunits)  (cytosol)
   Genes: 1423827_._3_._peg_._1647 or 1423827_._3_._peg_._2348 or 1423827_._3_._peg_._28

15. Teichoic acid (unsubstituted) export, EC 3.6.3.40
   Prenol-45n teichoic acid + Peptidoglycan polymer (n-1 subunits) -> H+ + Undecaprenylphosphate + glycerol teichoic acid (n=45), linked, unsubstituted  (cytosol)

16. Teichoic acid (glucose substituted) export, EC 3.6.3.40
   Prenol-45n teichoic acid-glucose substituted + Peptidoglycan polymer (n-1 subunits) -> H+ + Undecaprenylphosphate + glycerol teichoic acid (n=45), linked, glucose substituted  (cytosol)

17. Teichoic acid (D-alanine substituted) export, EC 3.6.3.40
   Prenol-45n teichoic acid-alanine substituted + Peptidoglycan polymer (n-1 subunits) -> H+ + Undecaprenylphosphate + glycerol teichoic acid (n=45), linked, D-ala substituted  (cytosol)

18. methionyl aminopeptidase
   H2O + ala-L-Thr-L <-> L-Alanine + L-Threonine  (cytosol)
   Genes: 1423827_._3_._peg_._1342 or 1423827_._3_._peg_._181

19. aminopeptidase, EC 3.4.13.18
   H2O + Ala-Gln <-> L-Alanine + L-Glutamine  (cytosol)
   Genes: 1423827_._3_._peg_._1342 or 1423827_._3_._peg_._181

20. aminopeptidase, EC 3.4.13.18
   H2O + ala-L-asp-L <-> L-Alanine + L-Aspartate  (cytosol)
   Genes: 1423827_._3_._peg_._1342 or 1423827_._3_._peg_._181

21. aminopeptidase, EC 3.4.13.18
   H2O + Ala-His <-> L-Alanine + L-Histidine  (cytosol)
   Genes: 1423827_._3_._peg_._1342 or 1423827_._3_._peg_._181

22. methionyl aminopeptidase
   H2O + H+ + met-L-ala-L <-> L-Alanine + L-Methionine  (cytosol)
   Genes: 1423827_._3_._peg_._1342 or 1423827_._3_._peg_._181

23. aminopeptidase, EC 3.4.13.18
   H2O + Gly-Met <-> Glycine + L-Methionine  (cytosol)
   Genes: 1423827_._3_._peg_._1342 or 1423827_._3_._peg_._181

24. Gly-Leu aminopeptidase, EC 3.4.11.2
   H2O + Gly-Leu <-> Glycine + L-Leucine  (cytosol)
   Genes: 1423827_._3_._peg_._1342 or 1423827_._3_._peg_._181

25. Glycodeoxycholate amidohydrolase, EC 3.5.1.24
   H2O + Glycodeoxycholate <-> Glycine + Deoxycholate  (cytosol)
   Genes: 1423827_._3_._peg_._2151

26. methionyl aminopeptidase
   H2O + gly-asn-L <-> Glycine + L-Asparagine  (cytosol)
   Genes: 1423827_._3_._peg_._1342 or 1423827_._3_._peg_._181

27. Taurodeoxycholate amidohydrolase, EC 3.5.1.24
   H2O + Taurodeoxycholate <-> Taurine + Deoxycholate  (cytosol)
   Genes: 1423827_._3_._peg_._2151

28. thiazole phosphate synthesis
   ATP + L-Tyrosine + L-Cysteine + 1-deoxy-D-xylulose5-phosphate -> H2O + CO2 + PPi + AMP + L-Alanine + 2 H+ + 4-Methyl-5--2-phosphoethyl-thiazole + 4-Hydroxy-benzylalcohol  (cytosol)
   Genes: 1423827_._3_._peg_._1840

29. O-Acylcarnitine acylhydrolase, EC 3.1.1.28
   H2O + O-Acylcarnitine <-> Carboxylic acid + H+ + Carnitine  (cytosol)
   Genes: 1423827_._3_._peg_._1312

30. rxn07056, EC 3.5.1.1, 3.5.1.12, 3.5.1.19
   H2O + Amide <-> NH3 + Carboxylic acid  (cytosol)
   Genes: 1423827_._3_._peg_._2025

31. isohexadecanoyl-lipoteichoic acid synthesis (n=24), linked, unsubstituted, EC 2.7.8.12
   24 CDPglycerol + Diglucosyl-1,2 diisohexadecanoylglycerol <-> 24 CMP + 24 H+ + Isohexadecanoyllipoteichoic acid (n=24), linked, unsubstituted  (cytosol)
   Genes: 1423827_._3_._peg_._2155

32. isohexadecanoyl-lipoteichoic acid synthesis (n=24), unlinked, D-alanine substituted
   24 ATP + 24 D-Alanine + Isohexadecanoyllipoteichoic acid (n=24), linked, unsubstituted -> 24 PPi + 24 AMP + 48 H+ + Isohexadecanoyllipoteichoic acid (n=24), linked, D-alanine substituted  (cytosol)
   Genes: 1423827_._3_._peg_._539

33. isohexadecanoyl-lipoteichoic acid synthesis (n=24), linked, glucose substituted, EC 2.4.1.52
   24 UDP-glucose + Isohexadecanoyllipoteichoic acid (n=24), linked, unsubstituted <-> 24 UDP + Isohexadecanoyllipoteichoic acid (n=24), linked, glucose substituted  (cytosol)
   Genes: 1423827_._3_._peg_._2160

34. [Acyl-carrier-protein] acetyltransferase
   CoA + Myristoyl-ACP <-> Myristoyl-CoA + ACP  (cytosol)
   Genes: 1423827_._3_._peg_._1668

35. stearyl-ACP:[acyl-carrier-protein] transferase, EC 2.3.1.3
   CoA + H+ + Octodecanoyl-ACP <-> strcoa + ACP  (cytosol)
   Genes: 1423827_._3_._peg_._1668

36. 13-methyl-tetra-decanoyl-ACP:[acyl-carrier-protein] transferase, EC 2.3.1.0
   CoA + 2 H+ + 13-methyl-tetra-decanoyl-ACP <-> fa3coa + ACP  (cytosol)
   Genes: 1423827_._3_._peg_._1668

37. 2-methylbutanoyl-CoA:[acyl-carrier-protein] transferase, EC 2.3.1.0
   2-Methylbutyryl-CoA + ACP <-> CoA + H+ + 2-methylbutyryl-ACP  (cytosol)
   Genes: 1423827_._3_._peg_._1668

38. 4-methyl-3-oxo-hexanoyl-ACP:malonyl-[acyl-carrier-protein] C-acyltransferase (decarboxylating), EC 2.3.1.0
   Malonyl-acyl-carrierprotein- + 2-methylbutyryl-ACP -> CO2 + ACP + 4-methyl-3-oxo-hexanoyl-ACP  (cytosol)
   Genes: (1423827_._3_._peg_._1670 or 1423827_._3_._peg_._2208) and 1423827_._3_._peg_._1666

39. 2-methylpropionyl-CoA:[acyl-carrier-protein] transferase, EC 2.3.1.0
   Isobutyryl-CoA + ACP <-> CoA + H+ + isobutyryl-ACP  (cytosol)
   Genes: 1423827_._3_._peg_._1668

40. 2-methylpropionyl-ACP:malonyl-[acyl-carrier-protein] C-acyltransferase (decarboxylating), EC 2.3.1.0
   Malonyl-acyl-carrierprotein- + isobutyryl-ACP -> CO2 + ACP + 4-methyl-3-oxo-pentanoyl-ACP  (cytosol)
   Genes: (1423827_._3_._peg_._1670 or 1423827_._3_._peg_._2208) and 1423827_._3_._peg_._1666

41. 14-methyl-hexa-decanoyl-ACP:[acyl-carrier-protein] transferase, EC 2.3.1.0
   CoA + 2 H+ + 14-methyl-hexa-decanoyl-ACP <-> fa12coa + ACP  (cytosol)
   Genes: 1423827_._3_._peg_._1668

42. anteisoheptadecanoyl-glycerol-3-phosphate O-acyltransferase, EC 2.3.1.15
   Glycerol-3-phosphate + fa12coa -> CoA + 1-anteisoheptadecanoyl-sn-glycerol 3-phosphate  (cytosol)

43. anteisoheptadecanoyl-1-acylglycerol-3-phosphate O-acyltransferase, EC 2.3.1.51
   fa12coa + 1-anteisoheptadecanoyl-sn-glycerol 3-phosphate -> CoA + H+ + 1,2-dianteisoheptadecanoyl-sn-glycerol 3-phosphate  (cytosol)

44. anteisoheptadecanoyl-phosphatidate cytidylyltransferase, EC 2.7.7.41
   CTP + 1,2-dianteisoheptadecanoyl-sn-glycerol 3-phosphate <-> PPi + H+ + CDP-1,2-dianteisoheptadecanoylglycerol  (cytosol)
   Genes: 1423827_._3_._peg_._115

45. anteisoheptadecanoyl-CDPdiacylglycerol:sn-glycerol-3-phosphate 3-phosphatidyltransferase, EC 2.7.8.5
   Glycerol-3-phosphate + CDP-1,2-dianteisoheptadecanoylglycerol <-> CMP + Dianteisoheptadecanoylphosphatidylglycerophosphate  (cytosol)
   Genes: 1423827_._3_._peg_._1301

46. anteisoheptadecanoyl-Phosphatidylglycerophosphate phosphohydrolase, EC 3.1.3.27
   H2O + Dianteisoheptadecanoylphosphatidylglycerophosphate -> Phosphate + H+ + Dianteisoheptadecanoylphosphatidylglycerol  (cytosol)

47. anteisoheptadecanoyl-cardiolipin synthase
   2 Dianteisoheptadecanoylphosphatidylglycerol -> Glycerol + Anteisoheptadecanoylcardiolipin (B. subtilis)  (cytosol)

48. Glycerophosphodiester phosphodiesterase (Glycerophosphoglycerol), EC 3.1.4.46
   H2O + Glycerophosphoglycerol <-> H+ + Glycerol-3-phosphate + Glycerol  (cytosol)
   Genes: 1423827_._3_._peg_._1084 or 1423827_._3_._peg_._2176 or 1423827_._3_._peg_._987

49. isopentadecanoyl-CDPdiacylglycerol:sn-glycerol-3-phosphate 3-phosphatidyltransferase, EC 2.7.8.5
   Glycerol-3-phosphate + CDP-1,2-diisopentadecanoylglycerol <-> CMP + Diisopentadecanoylphosphatidylglycerophosphate  (cytosol)
   Genes: 1423827_._3_._peg_._1301

50. anteisopentadecanoyl-CDPdiacylglycerol:sn-glycerol-3-phosphate 3-phosphatidyltransferase, EC 2.7.8.5
   Glycerol-3-phosphate + CDP-1,2-dianteisopentadecanoylglycerol <-> CMP + Dianteisopentadecanoylphosphatidylglycerophosphate  (cytosol)
   Genes: 1423827_._3_._peg_._1301

51. Phosphatidylglycerol synthase (n-C16:0), EC 2.7.8.5
   Glycerol-3-phosphate + CDP-1,2-dihexadecanoylglycerol <-> CMP + Phosphatidylglycerophosphate dihexadecanoyl  (cytosol)
   Genes: 1423827_._3_._peg_._1301

52. Phosphatidylglycerol synthase (n-C18:1), EC 2.7.8.5
   Glycerol-3-phosphate + CDP-1,2-dioctadec-11-enoylglycerol <-> CMP + Phosphatidylglycerophosphate dioctadec-11-enoyl  (cytosol)
   Genes: 1423827_._3_._peg_._1301

53. isohexadecanoyl-CDPdiacylglycerol:sn-glycerol-3-phosphate 3-phosphatidyltransferase, EC 2.7.8.5
   Glycerol-3-phosphate + CDP-1,2-diisohexadecanoylglycerol <-> CMP + Diisohexadecanoylphosphatidylglycerophosphate  (cytosol)
   Genes: 1423827_._3_._peg_._1301

54. Phosphatidylglycerol synthase (n-C18:0), EC 2.7.8.5
   Glycerol-3-phosphate + CDP-1,2-dioctadecanoylglycerol <-> CMP + Phosphatidylglycerophosphate dioctadecanoyl  (cytosol)
   Genes: 1423827_._3_._peg_._1301

55. Phosphatidylglycerol synthase (n-C14:1), EC 2.7.8.5
   Glycerol-3-phosphate + CDP-1,2-ditetradec-7-enoylglycerol <-> CMP + Phosphatidylglycerophosphate ditetradec-7-enoyl  (cytosol)
   Genes: 1423827_._3_._peg_._1301

56. Phosphatidylglycerol synthase (n-C14:0), EC 2.7.8.5
   Glycerol-3-phosphate + CDP-1,2-ditetradecanoylglycerol <-> CMP + Phosphatidylglycerophosphate ditetradecanoyl  (cytosol)
   Genes: 1423827_._3_._peg_._1301

57. isoheptadecanoyl-CDPdiacylglycerol:sn-glycerol-3-phosphate 3-phosphatidyltransferase, EC 2.7.8.5
   Glycerol-3-phosphate + CDP-1,2-diisoheptadecanoylglycerol <-> CMP + Diisoheptadecanoylphosphatidylglycerophosphate  (cytosol)
   Genes: 1423827_._3_._peg_._1301

58. isoheptadecanoyl-Phosphatidylglycerophosphate phosphohydrolase, EC 3.1.3.27
   H2O + Diisoheptadecanoylphosphatidylglycerophosphate -> Phosphate + H+ + Diisoheptadecanoylphosphatidylglycerol  (cytosol)

59. isoheptadecanoyl-cardiolipin synthase
   2 Diisoheptadecanoylphosphatidylglycerol -> Glycerol + Isoheptadecanoylcardiolipin (B. subtilis)  (cytosol)

60. isotetradecanoyl-CDPdiacylglycerol:sn-glycerol-3-phosphate 3-phosphatidyltransferase, EC 2.7.8.5
   Glycerol-3-phosphate + CDP-1,2-diisotetradecanoylglycerol <-> CMP + Diisotetradecanoylphosphatidylglycerophosphate  (cytosol)
   Genes: 1423827_._3_._peg_._1301

61. Phosphatidylglycerol synthase (n-C12:0), EC 2.7.8.5
   Glycerol-3-phosphate + CDP-1,2-didodecanoylglycerol <-> CMP + Phosphatidylglycerophosphate didodecanoyl  (cytosol)
   Genes: 1423827_._3_._peg_._1301

62. Phosphatidylglycerol synthase (n-C16:1), EC 2.7.8.5
   Glycerol-3-phosphate + CDP-1,2-dihexadec-9-enoylglycerol <-> CMP + Phosphatidylglycerophosphate dihexadec-9-enoyl  (cytosol)
   Genes: 1423827_._3_._peg_._1301

63. Lysophospholipase L2 (2-acylglycerophosphotidate, n-C18:0), EC 3.1.1.5
   2 H+ + Glycerol-3-phosphate + ocdca -> H2O + 2-octadecanoyl-sn-glycerol 3-phosphate  (cytosol)

64. Phospholipase A1 (phosphatidate, n-C18:0) (periplasm), EC 3.1.1.32
   H+ + ocdca + 2-octadecanoyl-sn-glycerol 3-phosphate -> H2O + 1,2-dioctadecanoyl-sn-glycerol 3-phosphate  (cytosol)

65. CDP-diacylglycerol synthetase (n-C18:0), EC 2.7.7.41
   CTP + 1,2-dioctadecanoyl-sn-glycerol 3-phosphate <-> PPi + H+ + CDP-1,2-dioctadecanoylglycerol  (cytosol)
   Genes: 1423827_._3_._peg_._115

66. diacylglycerol kinase (n-C18:0), EC 2.7.1.107
   ADP + 1,2-dioctadecanoyl-sn-glycerol 3-phosphate -> ATP + 1,2-Diacyl-sn-glycerol dioctadecanoyl  (cytosol)

67. stearoyl-UDP-glucosyltransferase (monoglucosyl)
   UDP-glucose + 1,2-Diacyl-sn-glycerol dioctadecanoyl -> UDP + Monoglucosyl-1,2 distearoylglycerol  (cytosol)

68. stearoyl-UDP-glucosyltransferase (diglucosyl)
   UDP-glucose + Monoglucosyl-1,2 distearoylglycerol -> UDP + Diglucosyl-1,2 distearoylglycerol  (cytosol)

69. stearoyl-lipoteichoic acid synthesis (n=24), linked, unsubstituted, EC 2.7.8.12
   24 CDPglycerol + Diglucosyl-1,2 distearoylglycerol <-> 24 CMP + 24 H+ + Stearoyllipoteichoic acid (n=24), linked, unsubstituted  (cytosol)
   Genes: 1423827_._3_._peg_._2155

70. stearoyl-lipoteichoic acid synthesis (n=24), linked, glucose substituted, EC 2.4.1.52
   24 UDP-glucose + Stearoyllipoteichoic acid (n=24), linked, unsubstituted <-> 24 UDP + Stearoyllipoteichoic acid (n=24), linked, glucose substituted  (cytosol)
   Genes: 1423827_._3_._peg_._2160

71. stearoyl-lipoteichoic acid synthesis (n=24), unlinked, D-alanine substituted
   24 ATP + 24 D-Alanine + Stearoyllipoteichoic acid (n=24), linked, unsubstituted -> 24 PPi + 24 AMP + 48 H+ + Stearoyllipoteichoic acid (n=24), linked, D-alanine substituted  (cytosol)
   Genes: 1423827_._3_._peg_._539

72. stearoyl-lipoteichoic acid synthesis (n=24), linked, N-acetylglucosamine substituted, EC 2.7.8.-
   24 UDP-N-acetylglucosamine + Stearoyllipoteichoic acid (n=24), linked, unsubstituted -> 24 UDP + Stearoyllipoteichoic acid (n=24), linked, N-acetyl-D-glucosamine  (cytosol)

73. isoheptadecanoyl-glycerol-3-phosphate O-acyltransferase, EC 2.3.1.15
   Glycerol-3-phosphate + fa11coa -> CoA + 1-isoheptadecanoyl-sn-glycerol 3-phosphate  (cytosol)

74. isoheptadecanoyl-1-acylglycerol-3-phosphate O-acyltransferase, EC 2.3.1.51
   fa11coa + 1-isoheptadecanoyl-sn-glycerol 3-phosphate -> CoA + H+ + 1,2-diisoheptadecanoyl-sn-glycerol 3-phosphate  (cytosol)

75. isoheptadecanoyl-phosphatidate cytidylyltransferase, EC 2.7.7.41
   CTP + 1,2-diisoheptadecanoyl-sn-glycerol 3-phosphate <-> PPi + H+ + CDP-1,2-diisoheptadecanoylglycerol  (cytosol)
   Genes: 1423827_._3_._peg_._115

76. isoheptadecanoyl-CDPdiacylglycerol-serine O-phosphatidyltransferase, EC 2.7.8.8
   L-Serine + CDP-1,2-diisoheptadecanoylglycerol -> CMP + 2 H+ + Diisoheptadecanoylphosphatidylserine  (cytosol)

77. isoheptadecanoyl-phosphatidylserine decarboxylase, EC 4.1.1.65
   2 H+ + Diisoheptadecanoylphosphatidylserine -> CO2 + Diisoheptadecanoylphosphatidylethanolamine  (cytosol)

78. isoheptadecanoyl-Diacylglycerol kinase, EC 2.7.1.107
   ADP + 1,2-diisoheptadecanoyl-sn-glycerol 3-phosphate -> ATP + 1,2-Diisoheptadecanoyl-sn-glycerol  (cytosol)

79. isoheptadecanoyl-UDP-glucosyltransferase (monoglucosyl)
   UDP-glucose + 1,2-Diisoheptadecanoyl-sn-glycerol -> UDP + Monoglucosyl-1,2 diisoheptadecanoylglycerol  (cytosol)

80. isoheptadecanoyl-UDP-glucosyltransferase (diglucosyl)
   UDP-glucose + Monoglucosyl-1,2 diisoheptadecanoylglycerol -> UDP + Diglucosyl-1,2 diisoheptadecanoylglycerol  (cytosol)

81. isoheptadecanoyl-lipoteichoic acid synthesis (n=24), linked, unsubstituted, EC 2.7.8.12
   24 CDPglycerol + Diglucosyl-1,2 diisoheptadecanoylglycerol <-> 24 CMP + 24 H+ + Isoheptadecanoyllipoteichoic acid (n=24), linked, unsubstituted  (cytosol)
   Genes: 1423827_._3_._peg_._2155

82. isoheptadecanoyl-lipoteichoic acid synthesis (n=24), linked, glucose substituted, EC 2.4.1.52
   24 UDP-glucose + Isoheptadecanoyllipoteichoic acid (n=24), linked, unsubstituted <-> 24 UDP + Isoheptadecanoyllipoteichoic acid (n=24), linked, glucose substituted  (cytosol)
   Genes: 1423827_._3_._peg_._2160

83. isoheptadecanoyl-lipoteichoic acid synthesis (n=24), unlinked, D-alanine substituted
   24 ATP + 24 D-Alanine + Isoheptadecanoyllipoteichoic acid (n=24), linked, unsubstituted -> 24 PPi + 24 AMP + 48 H+ + Isoheptadecanoyllipoteichoic acid (n=24), linked, D-alanine substituted  (cytosol)
   Genes: 1423827_._3_._peg_._539

84. isoheptadecanoyl-lipoteichoic acid synthesis (n=24), linked, N-acetylglucosamine substituted, EC 2.7.8.-
   24 UDP-N-acetylglucosamine + Isoheptadecanoyllipoteichoic acid (n=24), linked, unsubstituted -> 24 UDP + Isoheptadecanoyllipoteichoic acid (n=24), linked, N-acetyl-D-glucosamine  (cytosol)

85. anteisoheptadecanoyl-CDPdiacylglycerol-serine O-phosphatidyltransferase, EC 2.7.8.8
   L-Serine + CDP-1,2-dianteisoheptadecanoylglycerol -> CMP + 2 H+ + Dianteisoheptadecanoylphosphatidylserine  (cytosol)

86. anteisoheptadecanoyl-phosphatidylserine decarboxylase, EC 4.1.1.65
   2 H+ + Dianteisoheptadecanoylphosphatidylserine -> CO2 + Dianteisoheptadecanoylphosphatidylethanolamine  (cytosol)

87. anteisoheptadecanoyl-Diacylglycerol kinase, EC 2.7.1.107
   ADP + 1,2-dianteisoheptadecanoyl-sn-glycerol 3-phosphate -> ATP + 1,2-Dianteisoheptadecanoyl-sn-glycerol  (cytosol)

88. anteisoheptadecanoyl-UDP-glucosyltransferase (monoglucosyl)
   UDP-glucose + 1,2-Dianteisoheptadecanoyl-sn-glycerol -> UDP + Monoglucosyl-1,2 dianteisoheptadecanoylglycerol  (cytosol)

89. anteisoheptadecanoyl-UDP-glucosyltransferase (diglucosyl)
   UDP-glucose + Monoglucosyl-1,2 dianteisoheptadecanoylglycerol -> UDP + Diglucosyl-1,2 dianteisoheptadecanoylglycerol  (cytosol)

90. anteisoheptadecanoyl-lipoteichoic acid synthesis (n=24), linked, unsubstituted, EC 2.7.8.12
   24 CDPglycerol + Diglucosyl-1,2 dianteisoheptadecanoylglycerol <-> 24 CMP + 24 H+ + Anteisoheptadecanoyllipoteichoic acid (n=24), linked, unsubstituted  (cytosol)
   Genes: 1423827_._3_._peg_._2155

91. anteisoheptadecanoyl-lipoteichoic acid synthesis (n=24), linked, glucose substituted, EC 2.4.1.52
   24 UDP-glucose + Anteisoheptadecanoyllipoteichoic acid (n=24), linked, unsubstituted <-> 24 UDP + Anteisoheptadecanoyllipoteichoic acid (n=24), linked, glucose substituted  (cytosol)
   Genes: 1423827_._3_._peg_._2160

92. anteisoheptadecanoyl-lipoteichoic acid synthesis (n=24), unlinked, D-alanine substituted
   24 ATP + 24 D-Alanine + Anteisoheptadecanoyllipoteichoic acid (n=24), linked, unsubstituted -> 24 PPi + 24 AMP + 48 H+ + Anteisoheptadecanoyllipoteichoic acid (n=24), linked, D-alanine substituted  (cytosol)
   Genes: 1423827_._3_._peg_._539

93. anteisoheptadecanoyl-lipoteichoic acid synthesis (n=24), linked, N-acetylglucosamine substituted, EC 2.7.8.-
   24 UDP-N-acetylglucosamine + Anteisoheptadecanoyllipoteichoic acid (n=24), linked, unsubstituted -> 24 UDP + Anteisoheptadecanoyllipoteichoic acid (n=24), linked, N-acetyl-D-glucosamine  (cytosol)

94. 12-methyl-tetra-decanoyl-ACP:[acyl-carrier-protein] transferase, EC 2.3.1.0
   CoA + 2 H+ + 12-methyl-tetra-decanoyl-ACP <-> fa4coa + ACP  (cytosol)
   Genes: 1423827_._3_._peg_._1668

95. 12-methyl-tridecanoyl-ACP:[acyl-carrier-protein] transferase, EC 2.3.1.0
   CoA + 2 H+ + 12-methyl-tridecanoyl-ACP <-> fa1coa + ACP  (cytosol)
   Genes: 1423827_._3_._peg_._1668

96. 15-methyl-hexa-decanoyl-ACP:[acyl-carrier-protein] transferase, EC 2.3.1.0
   CoA + 2 H+ + 15-methyl-hexa-decanoyl-ACP <-> fa11coa + ACP  (cytosol)
   Genes: 1423827_._3_._peg_._1668

97. 14-methyl-pentadecanoyl-ACP:[acyl-carrier-protein] transferase, EC 2.3.1.0
   CoA + 2 H+ + 14-methyl-pentadecanoyl-ACP <-> fa6coa + ACP  (cytosol)
   Genes: 1423827_._3_._peg_._1668

98. 3-methylbutanoyl-CoA:[acyl-carrier-protein] transferase, EC 2.3.1.0
   Isovaleryl-CoA + ACP <-> CoA + H+ + isovaleryl-ACP  (cytosol)
   Genes: 1423827_._3_._peg_._1668

99. 3-methylbutanoyl-ACP:malonyl-[acyl-carrier-protein] C-acyltransferase (decarboxylating), EC 2.3.1.0
   Malonyl-acyl-carrierprotein- + isovaleryl-ACP -> CO2 + ACP + 5-methyl-3-oxo-hexanoyl-ACP  (cytosol)
   Genes: (1423827_._3_._peg_._1670 or 1423827_._3_._peg_._2208) and 1423827_._3_._peg_._1666

100. 5-methyl-3-oxo-hexanoyl-ACP:NADP+ oxidoreductase, EC 1.1.1.0
   NADPH + H+ + 5-methyl-3-oxo-hexanoyl-ACP -> NADP + 5-methyl-3-hydroxy-hexanoyl-ACP  (cytosol)

101. 5-methyl-3-hydroxy-hexanoyl-ACP hydro-lyase, EC 4.2.1.0
   5-methyl-3-hydroxy-hexanoyl-ACP -> H2O + 5-methyl-trans-hex-2-enoyl-ACP  (cytosol)

102. 5-methyl-trans-hex-2-enoyl-ACP:NAD+ oxidoreductase (A-specific), EC 1.3.1.0
   NADH + H+ + 5-methyl-trans-hex-2-enoyl-ACP -> NAD + 5-methyl-hexanoyl-ACP  (cytosol)
   Genes: 1423827_._3_._peg_._2074

103. 5-methyl-hexanoyl-ACP:malonyl-[acyl-carrier-protein] C-acyltransferase (decarboxylating), EC 2.3.1.0
   Malonyl-acyl-carrierprotein- + 5-methyl-hexanoyl-ACP -> CO2 + ACP + 7-methyl-3-oxo-octanoyl-ACP  (cytosol)
   Genes: (1423827_._3_._peg_._1670 or 1423827_._3_._peg_._2208) and 1423827_._3_._peg_._1666

104. 7-methyl-3-oxo-octanoyl-ACP:NADP+ oxidoreductase, EC 1.1.1.0
   NADPH + H+ + 7-methyl-3-oxo-octanoyl-ACP -> NADP + 7-methyl-3-hydroxy-octanoyl-ACP  (cytosol)

105. 7-methyl-3-hydroxy-octanoyl-ACP hydro-lyase, EC 4.2.1.0
   7-methyl-3-hydroxy-octanoyl-ACP -> H2O + 7-methyl-trans-oct-2-enoyl-ACP  (cytosol)

106. 7-methyl-trans-oct-2-enoyl-ACP:NAD+ oxidoreductase (A-specific), EC 1.3.1.0
   NADH + H+ + 7-methyl-trans-oct-2-enoyl-ACP -> NAD + 7-methyl-octanoyl-ACP  (cytosol)
   Genes: 1423827_._3_._peg_._2074

107. 7-methyl-octanoyl-ACP:malonyl-[acyl-carrier-protein] C-acyltransferase (decarboxylating), EC 2.3.1.0
   Malonyl-acyl-carrierprotein- + 7-methyl-octanoyl-ACP -> CO2 + ACP + 9-methyl-3-oxo-decanoyl-ACP  (cytosol)
   Genes: (1423827_._3_._peg_._1670 or 1423827_._3_._peg_._2208) and 1423827_._3_._peg_._1666

108. 9-methyl-3-oxo-decanoyl-ACP:NADP+ oxidoreductase, EC 1.1.1.0
   NADPH + H+ + 9-methyl-3-oxo-decanoyl-ACP -> NADP + 9-methyl-3-hydroxy-decanoyl-ACP  (cytosol)

109. 9-methyl-3-hydroxy-decanoyl-ACP hydro-lyase, EC 4.2.1.0
   9-methyl-3-hydroxy-decanoyl-ACP -> H2O + 9-methyl-trans-dec-2-enoyl-ACP  (cytosol)

110. 9-methyl-trans-dec-2-enoyl-ACP:NAD+ oxidoreductase (A-specific), EC 1.3.1.0
   NADH + H+ + 9-methyl-trans-dec-2-enoyl-ACP -> NAD + 9-methyl-decanoyl-ACP  (cytosol)
   Genes: 1423827_._3_._peg_._2074

111. 9-methyl-decanoyl-ACP:malonyl-[acyl-carrier-protein] C-acyltransferase (decarboxylating), EC 2.3.1.0
   Malonyl-acyl-carrierprotein- + 9-methyl-decanoyl-ACP -> CO2 + ACP + 11-methyl-3-oxo-dodecanoyl-ACP  (cytosol)
   Genes: (1423827_._3_._peg_._1670 or 1423827_._3_._peg_._2208) and 1423827_._3_._peg_._1666

112. 11-methyl-3-oxo-dodecanoyl-ACP:NADP+ oxidoreductase, EC 1.1.1.0
   NADPH + H+ + 11-methyl-3-oxo-dodecanoyl-ACP -> NADP + 11-methyl-3-hydroxy-dodecanoyl-ACP  (cytosol)

113. 11-methyl-3-hydroxy-dodecanoyl-ACP hydro-lyase, EC 4.2.1.0
   11-methyl-3-hydroxy-dodecanoyl-ACP -> H2O + 11-methyl-trans-dodec-2-enoyl-ACP  (cytosol)

114. 11-methyl-trans-dodec-2-enoyl-ACP:NAD+ oxidoreductase (A-specific), EC 1.3.1.0
   NADH + H+ + 11-methyl-trans-dodec-2-enoyl-ACP -> NAD + 11-methyl-dodecanoyl-ACP  (cytosol)
   Genes: 1423827_._3_._peg_._2074

115. 11-methyl-dodecanoyl-ACP:malonyl-[acyl-carrier-protein] C-acyltransferase (decarboxylating), EC 2.3.1.0
   Malonyl-acyl-carrierprotein- + 11-methyl-dodecanoyl-ACP -> CO2 + ACP + 13-methyl-3-oxo-tetra-decanoyl-ACP  (cytosol)
   Genes: (1423827_._3_._peg_._1670 or 1423827_._3_._peg_._2208) and 1423827_._3_._peg_._1666

116. 13-methyl-3-oxo-tetra-decanoyl-ACP:NADP+ oxidoreductase, EC 1.1.1.0
   NADPH + H+ + 13-methyl-3-oxo-tetra-decanoyl-ACP -> NADP + 13-methyl-3-hydroxy-tetra-decanoyl-ACP  (cytosol)

117. 13-methyl-3-hydroxy-tetra-decanoyl-ACP hydro-lyase, EC 4.2.1.0
   13-methyl-3-hydroxy-tetra-decanoyl-ACP -> H2O + 13-methyl-trans-tetra-dec-2-enoyl-ACP  (cytosol)

118. 13-methyl-trans-tetra-dec-2-enoyl-ACP:NAD+ oxidoreductase (A-specific), EC 1.3.1.0
   NADH + H+ + 13-methyl-trans-tetra-dec-2-enoyl-ACP -> NAD + 13-methyl-tetra-decanoyl-ACP  (cytosol)
   Genes: 1423827_._3_._peg_._2074

119. 13-methyl-tetra-decanoyl-ACP:malonyl-[acyl-carrier-protein] C-acyltransferase (decarboxylating), EC 2.3.1.0
   Malonyl-acyl-carrierprotein- + 13-methyl-tetra-decanoyl-ACP -> CO2 + ACP + 15-methyl-3-oxo-hexa-decanoyl-ACP  (cytosol)
   Genes: (1423827_._3_._peg_._1670 or 1423827_._3_._peg_._2208) and 1423827_._3_._peg_._1666

120. 15-methyl-3-oxo-hexa-decanoyl-ACP:NADP+ oxidoreductase, EC 1.1.1.0
   NADPH + H+ + 15-methyl-3-oxo-hexa-decanoyl-ACP -> NADP + 15-methyl-3-hydroxy-hexa-decanoyl-ACP  (cytosol)

121. 15-methyl-3-hydroxy-hexa-decanoyl-ACP hydro-lyase, EC 4.2.1.0
   15-methyl-3-hydroxy-hexa-decanoyl-ACP -> H2O + 15-methyl-trans-hexa-dec-2-enoyl-ACP  (cytosol)

122. 15-methyl-trans-hexa-dec-2-enoyl-ACP:NAD+ oxidoreductase (A-specific), EC 1.3.1.0
   NADH + H+ + 15-methyl-trans-hexa-dec-2-enoyl-ACP -> NAD + 15-methyl-hexa-decanoyl-ACP  (cytosol)
   Genes: 1423827_._3_._peg_._2074

123. 4-methyl-3-oxo-hexanoyl-ACP:NADP+ oxidoreductase, EC 1.1.1.0
   NADPH + H+ + 4-methyl-3-oxo-hexanoyl-ACP -> NADP + 4-methyl-3-hydroxy-hexanoyl-ACP  (cytosol)

124. 4-methyl-3-hydroxy-hexanoyl-ACP hydro-lyase, EC 4.2.1.0
   4-methyl-3-hydroxy-hexanoyl-ACP -> H2O + 4-methyl-trans-hex-2-enoyl-ACP  (cytosol)

125. 4-methyl-trans-hex-2-enoyl-ACP:NAD+ oxidoreductase (A-specific), EC 1.3.1.0
   NADH + H+ + 4-methyl-trans-hex-2-enoyl-ACP -> NAD + 4-methyl-hexanoyl-ACP  (cytosol)
   Genes: 1423827_._3_._peg_._2074

126. 4-methyl-hexanoyl-ACP:malonyl-[acyl-carrier-protein] C-acyltransferase (decarboxylating), EC 2.3.1.0
   Malonyl-acyl-carrierprotein- + 4-methyl-hexanoyl-ACP -> CO2 + ACP + 6-methyl-3-oxo-octanoyl-ACP  (cytosol)
   Genes: (1423827_._3_._peg_._1670 or 1423827_._3_._peg_._2208) and 1423827_._3_._peg_._1666

127. 6-methyl-3-oxo-octanoyl-ACP:NADP+ oxidoreductase, EC 1.1.1.0
   NADPH + H+ + 6-methyl-3-oxo-octanoyl-ACP -> NADP + 6-methyl-3-hydroxy-octanoyl-ACP  (cytosol)

128. 6-methyl-3-hydroxy-octanoyl-ACP hydro-lyase, EC 4.2.1.0
   6-methyl-3-hydroxy-octanoyl-ACP -> H2O + 6-methyl-trans-oct-2-enoyl-ACP  (cytosol)

129. 6-methyl-trans-oct-2-enoyl-ACP:NAD+ oxidoreductase (A-specific), EC 1.3.1.0
   NADH + H+ + 6-methyl-trans-oct-2-enoyl-ACP -> NAD + 6-methyl-octanoyl-ACP  (cytosol)
   Genes: 1423827_._3_._peg_._2074

130. 6-methyl-octanoyl-ACP:malonyl-[acyl-carrier-protein] C-acyltransferase (decarboxylating), EC 2.3.1.0
   Malonyl-acyl-carrierprotein- + 6-methyl-octanoyl-ACP -> CO2 + ACP + 8-methyl-3-oxo-decanoyl-ACP  (cytosol)
   Genes: (1423827_._3_._peg_._1670 or 1423827_._3_._peg_._2208) and 1423827_._3_._peg_._1666

131. 8-methyl-3-oxo-decanoyl-ACP:NADP+ oxidoreductase, EC 1.1.1.0
   NADPH + H+ + 8-methyl-3-oxo-decanoyl-ACP -> NADP + 8-methyl-3-hydroxy-decanoyl-ACP  (cytosol)

132. 8-methyl-3-hydroxy-decanoyl-ACP hydro-lyase, EC 4.2.1.0
   8-methyl-3-hydroxy-decanoyl-ACP -> H2O + 8-methyl-trans-dec-2-enoyl-ACP  (cytosol)

133. 8-methyl-trans-dec-2-enoyl-ACP:NAD+ oxidoreductase (A-specific), EC 1.3.1.0
   NADH + H+ + 8-methyl-trans-dec-2-enoyl-ACP -> NAD + 8-methyl-decanoyl-ACP  (cytosol)
   Genes: 1423827_._3_._peg_._2074

134. 8-methyl-decanoyl-ACP:malonyl-[acyl-carrier-protein] C-acyltransferase (decarboxylating), EC 2.3.1.0
   Malonyl-acyl-carrierprotein- + 8-methyl-decanoyl-ACP -> CO2 + ACP + 10-methyl-3-oxo-dodecanoyl-ACP  (cytosol)
   Genes: (1423827_._3_._peg_._1670 or 1423827_._3_._peg_._2208) and 1423827_._3_._peg_._1666

135. 10-methyl-3-oxo-dodecanoyl-ACP:NADP+ oxidoreductase, EC 1.1.1.0
   NADPH + H+ + 10-methyl-3-oxo-dodecanoyl-ACP -> NADP + 10-methyl-3-hydroxy-dodecanoyl-ACP  (cytosol)

136. 10-methyl-3-hydroxy-dodecanoyl-ACP hydro-lyase, EC 4.2.1.0
   10-methyl-3-hydroxy-dodecanoyl-ACP -> H2O + 10-methyl-trans-dodec-2-enoyl-ACP  (cytosol)

137. 10-methyl-trans-dodec-2-enoyl-ACP:NAD+ oxidoreductase (A-specific), EC 1.3.1.0
   NADH + H+ + 10-methyl-trans-dodec-2-enoyl-ACP -> NAD + 10-methyl-dodecanoyl-ACP  (cytosol)
   Genes: 1423827_._3_._peg_._2074